Metabolic pathways - Thermincola carboxydiphila (part 3 of 5)
KEGG pathway tjr01100
Organism: Thermincola carboxydiphila (Prokaryotes > Bacteria > Clostridia > Thermincola)
The steps and any description are KEGG's general ones. This genome's genes are matched to them by orthology.

Cobalamin biosynthesis, aerobic, uroporphyrinogen III => precorrin 2 => cobyrinate a,c-diamide (module M00925, partly present)
(7) Precorrin 6X <=> Precorrin 6Y. Precorrin 6Y + NADP+ <=> Precorrin 6X + NADPH + H+ (R05150, EC 1.3.1.54). Catalysed by precorrin-6A/cobalt-precorrin-6A reductase: TherJR_1266, TherJR_1564.
(8) Precorrin 6Y <=> Precorrin 8X. Reaction R05149. No gene is listed for this step.
(9) Precorrin 8X <=> Hydrogenobyrinate (R05177, EC 5.4.99.61). Catalysed by precorrin-8X/cobalt-precorrin-8 methylmutase: TherJR_1562.
(10) Hydrogenobyrinate <=> Hydrogenobyrinate a,c diamide. Hydrogenobyrinate + 2 L-Glutamine + 2 ATP + 2 H2O <=> Hydrogenobyrinate a,c diamide + 2 Orthophosphate + 2 L-Glutamate + 2 ADP (R05224, EC 6.3.5.9). Catalysed by cobyrinic acid a,c-diamide synthase: TherJR_1309.
(11) Hydrogenobyrinate a,c diamide <=> Cob(II)yrinate a,c diamide. Hydrogenobyrinate a,c diamide + Cobalt ion + ATP + H2O <=> Cob(II)yrinate a,c diamide + Orthophosphate + ADP + H+ (R05227, EC 6.6.1.2). Catalysed by cobaltochelatase CobN: TherJR_1254.

Methionine biosynthesis, aspartate => homoserine => methionine (module M00017, partly present)
(1) L-Aspartate <=> 4-Phospho-L-aspartate. Reaction R00480 (TherJR_0357, TherJR_1400), as in step 1 of module M00527.
(2) 4-Phospho-L-aspartate <=> L-Aspartate 4-semialdehyde. Reaction R02291 (TherJR_1399), as in step 2 of module M00527.
(3) L-Aspartate 4-semialdehyde <=> L-Homoserine. Reaction R01773 (TherJR_2114), as in step 3 of module M00018. Alternatively: Reaction R01775 (TherJR_2114), as in step 3 of module M00018.
(4) L-Homoserine <=> O-Succinyl-L-homoserine. Succinyl-CoA + L-Homoserine <=> CoA + O-Succinyl-L-homoserine (R01777, EC 2.3.1.46). Catalysed by homoserine O-succinyltransferase/O-acetyltransferase: TherJR_2227.
(5) O-Succinyl-L-homoserine <=> L-Cystathionine. Reaction R03260. No gene is listed for this step.
(6) From the product of step 3: L-Homoserine <=> O-Phospho-L-homoserine. Reaction R01771 (TherJR_2113, TherJR_0030, TherJR_0056), as in step 4 of module M00018.
(7) O-Phospho-L-homoserine <=> L-Cystathionine. Reaction R13363. No gene is listed for this step.
(8) L-Cystathionine <=> L-Homocysteine. Reaction R01286. No gene is listed for this step.
(9) L-Homocysteine <=> L-Methionine. 5-Methyltetrahydrofolate + L-Homocysteine <=> Tetrahydrofolate + L-Methionine (R00946, EC 2.1.1.13). Catalysed by 5-methyltetrahydrofolate--homocysteine methyltransferase: TherJR_0027, TherJR_0059.

Siroheme biosynthesis, glutamyl-tRNA => siroheme (module M00846, partly present)
(1) L-Glutamyl-tRNA(Glu) <=> (S)-4-Amino-5-oxopentanoate. L-Glutamyl-tRNA(Glu) + NADPH + H+ <=> (S)-4-Amino-5-oxopentanoate + tRNA(Glu) + NADP+ (R04109, EC 1.2.1.70). Catalysed by glutamyl-tRNA reductase: TherJR_1134.
(2) (S)-4-Amino-5-oxopentanoate <=> 5-Aminolevulinate. 5-Aminolevulinate <=> (S)-4-Amino-5-oxopentanoate (R02272, EC 5.4.3.8). Catalysed by glutamate-1-semialdehyde 2,1-aminomutase: TherJR_1142.
(3) 5-Aminolevulinate <=> Porphobilinogen. 2 5-Aminolevulinate <=> Porphobilinogen + 2 H2O (R00036, EC 4.2.1.24). Catalysed by porphobilinogen synthase: TherJR_1138.
(4) Porphobilinogen <=> Hydroxymethylbilane. 4 Porphobilinogen + H2O <=> Hydroxymethylbilane + 4 Ammonia (R00084, EC 2.5.1.61). Catalysed by hydroxymethylbilane synthase: TherJR_1135.
(5) Hydroxymethylbilane <=> Uroporphyrinogen III. Hydroxymethylbilane <=> Uroporphyrinogen III + H2O (R03165, EC 4.2.1.75). Catalysed by uroporphyrinogen III methyltransferase / synthase: TherJR_1136.
(6) Uroporphyrinogen III <=> Precorrin 2. Reaction R03194 (TherJR_1136), as in step 1 of module M00924.
(7) Precorrin 2 <=> Sirohydrochlorin. Reaction R03947 (TherJR_1133), as in step 2 of module M00924.
(8) Sirohydrochlorin <=> Siroheme. Reaction R02864. No gene is listed for this step.

De novo pyrimidine biosynthesis, glutamine (+ PRPP) => UMP (module M00051, partly present)
(1) L-Glutamine <=> Carbamoyl phosphate. 2 ATP + L-Glutamine + HCO3- + H2O <=> 2 ADP + Orthophosphate + L-Glutamate + Carbamoyl phosphate (R00575, EC 6.3.5.5). Catalysed by carbamoyl-phosphate synthase large subunit: TherJR_0352, TherJR_1830; carbamoyl-phosphate synthase small subunit: TherJR_1831.
(2) Carbamoyl phosphate <=> N-Carbamoyl-L-aspartate. Carbamoyl phosphate + L-Aspartate <=> Orthophosphate + N-Carbamoyl-L-aspartate (R01397, EC 2.1.3.2). Catalysed by aspartate carbamoyltransferase catalytic subunit: TherJR_1833.
(3) N-Carbamoyl-L-aspartate <=> (S)-Dihydroorotate. (S)-Dihydroorotate + H2O <=> N-Carbamoyl-L-aspartate (R01993, EC 3.5.2.3). Catalysed by dihydroorotase: TherJR_1832.
(4) (S)-Dihydroorotate <=> Orotate. (S)-Dihydroorotate + NAD+ <=> Orotate + H+ + NADH (R01869, EC 1.3.1.14). Catalysed by dihydroorotate dehydrogenase electron transfer subunit: TherJR_1829; dihydroorotate dehydrogenase (NAD+) catalytic subunit: TherJR_1828.
(5) Orotate + 5-Phospho-alpha-D-ribose 1-diphosphate <=> Orotidine 5'-phosphate. Orotidine 5'-phosphate + Diphosphate <=> Orotate + 5-Phospho-alpha-D-ribose 1-diphosphate (R01870, EC 2.4.2.10). Catalysed by orotate phosphoribosyltransferase: TherJR_1826.
(6) Orotidine 5'-phosphate <=> UMP. Orotidine 5'-phosphate <=> UMP + CO2 (R00965, EC 4.1.1.23). Catalysed by orotidine-5'-phosphate decarboxylase: TherJR_1827.

Pimeloyl-ACP biosynthesis, BioC-BioH pathway, malonyl-ACP => pimeloyl-ACP (module M00572, partly present)
(1) Malonyl-[acyl-carrier protein] <=> Malonyl-[acp] methyl ester. Reaction R09543. No gene is listed for this step.
(2) Malonyl-[acp] methyl ester <=> 3-Ketoglutaryl-[acp] methyl ester. Malonyl-[acp] methyl ester + Malonyl-[acyl-carrier protein] <=> 3-Ketoglutaryl-[acp] methyl ester + CO2 + Acyl-carrier protein (R10115, EC 2.3.1.179). Catalysed by 3-oxoacyl-[acyl-carrier-protein] synthase II: TherJR_2071.
(3) 3-Ketoglutaryl-[acp] methyl ester <=> 3-Hydroxyglutaryl-[acp] methyl ester. 3-Ketoglutaryl-[acp] methyl ester + NADPH + H+ <=> 3-Hydroxyglutaryl-[acp] methyl ester + NADP+ (R10116, EC 1.1.1.100). Catalysed by 3-oxoacyl-[acyl-carrier protein] reductase: TherJR_2074.
(4) 3-Hydroxyglutaryl-[acp] methyl ester <=> Enoylglutaryl-[acp] methyl ester. 3-Hydroxyglutaryl-[acp] methyl ester <=> Enoylglutaryl-[acp] methyl ester + H2O (R10117, EC 4.2.1.59). Catalysed by 3-hydroxyacyl-[acyl-carrier-protein] dehydratase: TherJR_2822.
(5) Enoylglutaryl-[acp] methyl ester <=> Glutaryl-[acp] methyl ester. Reaction R10118. No gene is listed for this step.
(6) Glutaryl-[acp] methyl ester <=> 3-Ketopimeloyl-[acp] methyl ester. Glutaryl-[acp] methyl ester + Malonyl-[acyl-carrier protein] <=> 3-Ketopimeloyl-[acp] methyl ester + CO2 + Acyl-carrier protein (R10119, EC 2.3.1.179). Catalysed by 3-oxoacyl-[acyl-carrier-protein] synthase II: TherJR_2071.
(7) 3-Ketopimeloyl-[acp] methyl ester <=> 3-Hydroxypimeloyl-[acp] methyl ester. 3-Ketopimeloyl-[acp] methyl ester + NADPH + H+ <=> 3-Hydroxypimeloyl-[acp] methyl ester + NADP+ (R10120, EC 1.1.1.100). Catalysed by 3-oxoacyl-[acyl-carrier protein] reductase: TherJR_2074.
(8) 3-Hydroxypimeloyl-[acp] methyl ester <=> Enoylpimeloyl-[acp] methyl ester. 3-Hydroxypimeloyl-[acp] methyl ester <=> Enoylpimeloyl-[acp] methyl ester + H2O (R10121, EC 4.2.1.59). Catalysed by 3-hydroxyacyl-[acyl-carrier-protein] dehydratase: TherJR_2822.
(9) Enoylpimeloyl-[acp] methyl ester <=> Pimeloyl-[acyl-carrier protein] methyl ester. Reaction R10122. No gene is listed for this step.
(10) Pimeloyl-[acyl-carrier protein] methyl ester <=> Pimeloyl-[acyl-carrier protein]. Reaction R09725. No gene is listed for this step.

Methanogenesis, methanol => methane (module M00356, partly present)
(1) Methanol <=> 2-(Methylthio)ethanesulfonate. Methanol + Coenzyme M <=> 2-(Methylthio)ethanesulfonate + H2O (R09098, EC 2.1.1.246, 2.1.1.90). Catalysed by methanol---5-hydroxybenzimidazolylcobamide Co-methyltransferase: TherJR_0987; [methyl-Co(III) methanol/glycine betaine-specific corrinoid protein]:coenzyme M methyltransferase: TherJR_0470, TherJR_0979, TherJR_0982; methanol corrinoid protein: TherJR_0986, TherJR_0988.
(2) 2-(Methylthio)ethanesulfonate + Coenzyme B <=> Methane + Coenzyme M 7-mercaptoheptanoylthreonine-phosphate heterodisulfide. Reaction R04541. No gene is listed for this step.
(3) Coenzyme M 7-mercaptoheptanoylthreonine-phosphate heterodisulfide <=> Coenzyme B. Coenzyme B + Coenzyme M + 2 Oxidized ferredoxin <=> Coenzyme M 7-mercaptoheptanoylthreonine-phosphate heterodisulfide + 2 Reduced ferredoxin + 2 H+ (R11931, EC 1.8.7.3). Catalysed by heterodisulfide reductase subunit A2: TherJR_0937, TherJR_1166, TherJR_1953; heterodisulfide reductase subunit B2: TherJR_1776, TherJR_1954; heterodisulfide reductase subunit C2: TherJR_1777, TherJR_1955. Alternatively: Coenzyme B + Coenzyme M + 2 Coenzyme F420 + 2 Reduced ferredoxin + 2 H+ <=> Coenzyme M 7-mercaptoheptanoylthreonine-phosphate heterodisulfide + 2 Reduced coenzyme F420 + 2 Oxidized ferredoxin (R11928, EC 1.8.98.4). Catalysed by heterodisulfide reductase subunit A2: TherJR_0937, TherJR_1166, TherJR_1953; heterodisulfide reductase subunit B2: TherJR_1776, TherJR_1954; heterodisulfide reductase subunit C2: TherJR_1777, TherJR_1955. Alternatively: Coenzyme B + Coenzyme M + 2 Reduced ferredoxin + 2 H+ <=> Coenzyme M 7-mercaptoheptanoylthreonine-phosphate heterodisulfide + 2 Oxidized ferredoxin + 2 Hydrogen (R11943, EC 1.8.98.5). Catalysed by heterodisulfide reductase subunit A2: TherJR_0937, TherJR_1166, TherJR_1953; heterodisulfide reductase subunit B2: TherJR_1776, TherJR_1954; heterodisulfide reductase subunit C2: TherJR_1777, TherJR_1955; F420-non-reducing hydrogenase iron-sulfur subunit: TherJR_0938, TherJR_1163, TherJR_1952. Alternatively: Coenzyme B + Coenzyme M + 2 Reduced ferredoxin + 2 CO2 + 2 H+ <=> Coenzyme M 7-mercaptoheptanoylthreonine-phosphate heterodisulfide + 2 Oxidized ferredoxin + 2 Formate (R11944, EC 1.8.98.6). Catalysed by formate dehydrogenase (coenzyme F420) beta subunit: TherJR_0939, TherJR_1951; heterodisulfide reductase subunit A2: TherJR_0937, TherJR_1166, TherJR_1953; heterodisulfide reductase subunit B2: TherJR_1776, TherJR_1954; heterodisulfide reductase subunit C2: TherJR_1777, TherJR_1955; F420-non-reducing hydrogenase iron-sulfur subunit: TherJR_0938, TherJR_1163, TherJR_1952; formate dehydrogenase (coenzyme F420) alpha subunit: TherJR_2471.

Thiamine biosynthesis, prokaryotes, AIR (+ DXP/tyrosine) => TMP/TPP (module M00127, partly present)
(1) Sulfur-carrier protein <=> Adenylyl-[sulfur-carrier protein]. Reaction R07459. No gene is listed for this step.
(2) Adenylyl-[sulfur-carrier protein] <=> Thiocarboxy-[sulfur-carrier protein]. Reaction R07461. No gene is listed for this step.
(3) New starting compound: L-Tyrosine <=> Iminoglycine. L-Tyrosine + S-Adenosyl-L-methionine + Reduced acceptor <=> Iminoglycine + 4-Cresol + 5'-Deoxyadenosine + L-Methionine + Acceptor (R10246, EC 4.1.99.19). Catalysed by 2-iminoacetate synthase: TherJR_3006.
(4) 1-Deoxy-D-xylulose 5-phosphate + Iminoglycine + Thiocarboxy-[sulfur-carrier protein] <=> 2-[(2R,5Z)-2-Carboxy-4-methylthiazol-5(2H)-ylidene]ethyl phosphate. Reaction R10247. No gene is listed for this step.
(5) 2-[(2R,5Z)-2-Carboxy-4-methylthiazol-5(2H)-ylidene]ethyl phosphate <=> 2-(2-Carboxy-4-methylthiazol-5-yl)ethyl phosphate. Reaction R09977. No gene is listed for this step.
(6) New starting compound: Aminoimidazole ribotide <=> 4-Amino-2-methyl-5-(phosphooxymethyl)pyrimidine. Aminoimidazole ribotide + S-Adenosyl-L-methionine <=> 4-Amino-2-methyl-5-(phosphooxymethyl)pyrimidine + 5'-Deoxyadenosine + L-Methionine + Formate + CO (R03472, EC 4.1.99.17). Catalysed by phosphomethylpyrimidine synthase: TherJR_0725.
(7) 4-Amino-2-methyl-5-(phosphooxymethyl)pyrimidine <=> 4-Amino-5-hydroxymethyl-2-methylpyrimidine diphosphate. Reaction R04509 (TherJR_0724), as in step 3 of module M00899.
(8) 4-Amino-5-hydroxymethyl-2-methylpyrimidine diphosphate + 2-(2-Carboxy-4-methylthiazol-5-yl)ethyl phosphate <=> Thiamin monophosphate. 4-Amino-5-hydroxymethyl-2-methylpyrimidine diphosphate + 2-(2-Carboxy-4-methylthiazol-5-yl)ethyl phosphate <=> Thiamin monophosphate + Diphosphate + CO2 (R10712, EC 2.5.1.3). Catalysed by thiamine-phosphate pyrophosphorylase: TherJR_1443; hydroxymethylpyrimidine kinase / phosphomethylpyrimidine kinase / thiamine-phosphate diphosphorylase: TherJR_0724.
(9) Thiamin monophosphate <=> Thiamin diphosphate. ATP + Thiamin monophosphate <=> ADP + Thiamin diphosphate (R00617, EC 2.7.4.16). Catalysed by thiamine-monophosphate kinase: TherJR_0727.

Pyrimidine deoxyribonucleotide biosynthesis, UDP => dTTP (module M00938, partly present)
(1) UDP <=> dUDP. Reaction R02018. No gene is listed for this step.
(2) dUDP <=> dUTP. ATP + dUDP <=> ADP + dUTP (R02331, EC 2.7.4.6). Catalysed by nucleoside-diphosphate kinase: TherJR_0206.
(3) dUTP <=> dUMP. dUTP + H2O <=> dUMP + Diphosphate (R02100, EC 3.6.1.23). Catalysed by dUTP diphosphatase: TherJR_1393.
(4) dUMP <=> dTMP. 5,10-Methylenetetrahydrofolate + dUMP + NADPH + H+ <=> Tetrahydrofolate + dTMP + NADP+ (R06613, EC 2.1.1.148). Catalysed by thymidylate synthase (FAD): TherJR_0272.
(5) dTMP <=> dTDP. ATP + dTMP <=> ADP + dTDP (R02094, EC 2.7.4.9). Catalysed by dTMP kinase: TherJR_0085.
(6) dTDP <=> dTTP. ATP + dTDP <=> ADP + dTTP (R02093, EC 2.7.4.6). Catalysed by nucleoside-diphosphate kinase: TherJR_0206.

Thiamine biosynthesis, plants, AIR (+ NAD+) => TMP/thiamine/TPP (module M00897, partly present)
(1) Glycine + NAD+ <=> ADP-5-ethyl-4-methylthiazole-2-carboxylate. Reaction R10685. No gene is listed for this step.
(2) ADP-5-ethyl-4-methylthiazole-2-carboxylate <=> 2-(2-Carboxy-4-methylthiazol-5-yl)ethyl phosphate. Reaction R10711. No gene is listed for this step.
(3) New starting compound: Aminoimidazole ribotide <=> 4-Amino-2-methyl-5-(phosphooxymethyl)pyrimidine. Reaction R03472 (TherJR_0725), as in step 6 of module M00127.
(4) 4-Amino-2-methyl-5-(phosphooxymethyl)pyrimidine <=> 4-Amino-5-hydroxymethyl-2-methylpyrimidine diphosphate. Reaction R04509 (TherJR_0724), as in step 3 of module M00899.
(5) 4-Amino-5-hydroxymethyl-2-methylpyrimidine diphosphate + 2-(2-Carboxy-4-methylthiazol-5-yl)ethyl phosphate <=> Thiamin monophosphate. Reaction R10712 (TherJR_1443, TherJR_0724), as in step 8 of module M00127.
(6) Thiamin monophosphate <=> Thiamine. Thiamin monophosphate + H2O <=> Thiamine + Orthophosphate (R02135, EC 3.1.3.100). Catalysed by ribosome biogenesis GTPase / thiamine phosphate phosphatase: TherJR_1786.
(7) Thiamine <=> Thiamin diphosphate. ATP + Thiamine <=> AMP + Thiamin diphosphate (R00619, EC 2.7.6.2). Catalysed by thiamine pyrophosphokinase: TherJR_0066.

Menaquinone biosynthesis, futalosine pathway (module M00930, partly present)
(1) Chorismate <=> 3-[(1-Carboxyvinyl)oxy]benzoate. Chorismate <=> 3-[(1-Carboxyvinyl)oxy]benzoate + H2O (R10666, EC 4.2.1.151). Catalysed by chorismate dehydratase: TherJR_1771.
(2) 3-[(1-Carboxyvinyl)oxy]benzoate <=> 6-Amino-6-deoxyfutalosine. S-Adenosyl-L-methionine + 3-[(1-Carboxyvinyl)oxy]benzoate + H2O <=> 6-Amino-6-deoxyfutalosine + L-Methionine + HCO3- (R10667, EC 2.5.1.120). Catalysed by aminodeoxyfutalosine synthase: TherJR_1772.
(3) 6-Amino-6-deoxyfutalosine <=> Futalosine. Reaction R10695. No gene is listed for this step.
(4) Futalosine <=> Dehypoxanthine futalosine. Futalosine + H2O <=> Dehypoxanthine futalosine + Hypoxanthine (R08587, EC 3.2.2.26). Catalysed by futalosine hydrolase: TherJR_0139.
(5) Dehypoxanthine futalosine <=> Cyclic dehypoxanthine futalosine. Dehypoxanthine futalosine + S-Adenosyl-L-methionine <=> Cyclic dehypoxanthine futalosine + 5'-Deoxyadenosine + L-Methionine (R08588, EC 1.21.98.1). Catalysed by cyclic dehypoxanthinyl futalosine synthase: TherJR_1770.
(6) Cyclic dehypoxanthine futalosine <=> 1,4-Dihydroxy-6-naphthoate. Cyclic dehypoxanthine futalosine <=> 1,4-Dihydroxy-6-naphthoate + Glycerone (R08589, EC 4.1.99.29). Catalysed by 5,8-dihydroxy-2-naphthoate synthase: TherJR_0140.

Deoxyribonucleotide biosynthesis, ADP/GDP/CDP/UDP => dATP/dGTP/dCTP/dUTP (module M00053, partly present)
(1) ADP <=> dADP. Reaction R02017. No gene is listed for this step.
(2) dADP <=> dATP. ATP + dADP <=> ADP + dATP (R01137, EC 2.7.4.6). Catalysed by nucleoside-diphosphate kinase: TherJR_0206.
(3) New starting compound: GDP <=> dGDP. Reaction R02019. No gene is listed for this step.
(4) dGDP <=> dGTP. ATP + dGDP <=> ADP + dGTP (R01857, EC 2.7.4.6). Catalysed by nucleoside-diphosphate kinase: TherJR_0206.
(5) New starting compound: CDP <=> dCDP. Reaction R02024. No gene is listed for this step.
(6) dCDP <=> dCTP. ATP + dCDP <=> ADP + dCTP (R02326, EC 2.7.4.6). Catalysed by nucleoside-diphosphate kinase: TherJR_0206.
(7) New starting compound: UDP <=> dUDP. Reaction R02018. No gene is listed for this step.
(8) dUDP <=> dUTP. Reaction R02331 (TherJR_0206), as in step 2 of module M00938.

Pantothenate biosynthesis, valine/L-aspartate => pantothenate (module M00119, partly present)
(1) L-Valine <=> 3-Methyl-2-oxobutanoic acid. Reaction R01214 (TherJR_0358, TherJR_2969), as in step 5 of module M00019.
(2) 3-Methyl-2-oxobutanoic acid <=> 2-Dehydropantoate. 5,10-Methylenetetrahydrofolate + 3-Methyl-2-oxobutanoic acid + H2O <=> Tetrahydrofolate + 2-Dehydropantoate (R01226, EC 2.1.2.11). Catalysed by 3-methyl-2-oxobutanoate hydroxymethyltransferase: TherJR_0214.
(3) 2-Dehydropantoate <=> (R)-Pantoate. Reaction R02472. No gene is listed for this step.
(4) New starting compound: L-Aspartate <=> beta-Alanine. L-Aspartate <=> beta-Alanine + CO2 (R00489, EC 4.1.1.11). Catalysed by aspartate 1-decarboxylase: TherJR_0216.
(5) (R)-Pantoate + beta-Alanine <=> Pantothenate. ATP + (R)-Pantoate + beta-Alanine <=> AMP + Diphosphate + Pantothenate (R02473, EC 6.3.2.1). Catalysed by pantoate--beta-alanine ligase: TherJR_0215.

Fatty acid biosynthesis, initiation (module M00082, partly present)
(1) Acetyl-CoA <=> Malonyl-CoA. ATP + Acetyl-CoA + HCO3- <=> ADP + Orthophosphate + Malonyl-CoA (R00742, EC 6.4.1.2). Catalysed by acetyl-CoA carboxylase, biotin carboxylase subunit: TherJR_1719; acetyl-CoA carboxylase carboxyl transferase subunit alpha: TherJR_2327; acetyl-CoA carboxylase carboxyl transferase subunit beta: TherJR_2328.
(2) Malonyl-CoA <=> Malonyl-[acyl-carrier protein]. Malonyl-CoA + Acyl-carrier protein <=> CoA + Malonyl-[acyl-carrier protein] (R01626, EC 2.3.1.39). Catalysed by [acyl-carrier-protein] S-malonyltransferase: TherJR_2075.
(3) From the substrate of step 1: Acetyl-CoA <=> Acetyl-[acyl-carrier protein]. Reaction R01624. No gene is listed for this step.
(4) Acetyl-[acyl-carrier protein] + Malonyl-[acyl-carrier protein] <=> Acetoacetyl-[acp]. Reaction R04355 (TherJR_2071), as in step 1 of module M00083.
* Alternative to steps 3-4: Acetyl-CoA + Malonyl-[acyl-carrier protein] <=> Acetoacetyl-[acp]. Acetyl-CoA + Malonyl-[acyl-carrier protein] <=> Acetoacetyl-[acp] + CoA + CO2 (R10707, EC 2.3.1.180). Catalysed by 3-oxoacyl-[acyl-carrier-protein] synthase III: TherJR_2077.

Semi-phosphorylative Entner-Doudoroff pathway, gluconate => glycerate-3P (module M00308, partly present)
(1) D-Gluconic acid <=> 2-Dehydro-3-deoxy-D-gluconate. Reaction R01538. No gene is listed for this step.
(2) 2-Dehydro-3-deoxy-D-gluconate <=> 2-Dehydro-3-deoxy-6-phospho-D-gluconate. ATP + 2-Dehydro-3-deoxy-D-gluconate <=> ADP + 2-Dehydro-3-deoxy-6-phospho-D-gluconate (R01541, EC 2.7.1.45). Catalysed by 2-dehydro-3-deoxygluconokinase: TherJR_2254.
(3) 2-Dehydro-3-deoxy-6-phospho-D-gluconate <=> D-Glyceraldehyde 3-phosphate + Pyruvate (R05605, EC 4.1.2.14). Catalysed by 2-dehydro-3-deoxyphosphogluconate aldolase / (4S)-4-hydroxy-2-oxoglutarate aldolase: TherJR_2255.
(4) D-Glyceraldehyde 3-phosphate <=> 3-Phospho-D-glyceroyl phosphate. Reaction R01061 (TherJR_2711), as in step 6 of module M00001.
(5) 3-Phospho-D-glyceroyl phosphate <=> 3-Phospho-D-glycerate. Reaction R01512 (TherJR_2710), as in step 7 of module M00001.

Molybdenum cofactor biosynthesis, GTP => molybdenum cofactor (module M00880, partly present)
(1) GTP <=> (8S)-3',8-Cyclo-7,8-dihydroguanosine 5'-triphosphate. GTP + S-Adenosyl-L-methionine + Reduced acceptor <=> (8S)-3',8-Cyclo-7,8-dihydroguanosine 5'-triphosphate + 5'-Deoxyadenosine + L-Methionine + Acceptor (R09394, EC 4.1.99.22). Catalysed by GTP 3',8-cyclase: TherJR_0759.
(2) (8S)-3',8-Cyclo-7,8-dihydroguanosine 5'-triphosphate <=> Precursor Z. (8S)-3',8-Cyclo-7,8-dihydroguanosine 5'-triphosphate + H2O <=> Precursor Z + Diphosphate (R11372, EC 4.6.1.17). Catalysed by cyclic pyranopterin monophosphate synthase: TherJR_0760.
(3) Precursor Z <=> Molybdopterin. Reaction R09395. No gene is listed for this step.
(4) Molybdopterin <=> Adenylated molybdopterin. ATP + Molybdopterin <=> Diphosphate + Adenylated molybdopterin (R09726, EC 2.7.7.75). Catalysed by molybdopterin adenylyltransferase: TherJR_0762.
(5) Adenylated molybdopterin <=> Molybdoenzyme molybdenum cofactor. Adenylated molybdopterin + Molybdate <=> Molybdoenzyme molybdenum cofactor + AMP + H2O (R09735, EC 2.10.1.1). Catalysed by molybdopterin molybdotransferase: TherJR_0757, TherJR_0758, TherJR_2229.

Adenine ribonucleotide degradation, AMP => Urate (module M00958, partly present)
(1) AMP <=> IMP. Reaction R00181. No gene is listed for this step.
(2) IMP <=> Inosine. IMP + H2O <=> Inosine + Orthophosphate (R01126, EC 3.1.3.5). Catalysed by 5'/3'-nucleotidase: TherJR_1929.
(3) From the substrate of step 1: AMP <=> Adenosine. AMP + H2O <=> Adenosine + Orthophosphate (R00183, EC 3.1.3.5). Catalysed by 5'/3'-nucleotidase: TherJR_1929.
(4) Adenosine <=> Inosine. Adenosine + H2O <=> Inosine + Ammonia (R01560, EC 3.5.4.4). Catalysed by purine-nucleoside/S-methyl-5'-thioadenosine phosphorylase / adenosine deaminase: TherJR_2130.
(5) Inosine <=> Hypoxanthine. Inosine + Orthophosphate <=> Hypoxanthine + alpha-D-Ribose 1-phosphate (R01863, EC 2.4.2.1). Catalysed by purine-nucleoside phosphorylase: TherJR_1664; purine-nucleoside/S-methyl-5'-thioadenosine phosphorylase / adenosine deaminase: TherJR_2130.
(6) Hypoxanthine <=> Xanthine. Reaction R01768 or R01769. No gene is listed for this step.
(7) Xanthine <=> Urate. Reaction R02103 or R02107. No gene is listed for this step.

Phenylalanine biosynthesis, chorismate => phenylpyruvate => phenylalanine (module M00024, partly present)
(1) Chorismate <=> Prephenate (R01715, EC 5.4.99.5). Catalysed by chorismate mutase: TherJR_1608; chorismate mutase: TherJR_2115.
(2) Prephenate <=> Phenylpyruvate. Prephenate <=> Phenylpyruvate + H2O + CO2 (R01373, EC 4.2.1.51). Catalysed by prephenate dehydratase: TherJR_0072.
(3) Phenylpyruvate <=> L-Phenylalanine. L-Phenylalanine + 2-Oxoglutarate <=> Phenylpyruvate + L-Glutamate (R00694, EC 2.6.1.1, 2.6.1.9). Catalysed by histidinol-phosphate aminotransferase: TherJR_0837; aspartate aminotransferase: TherJR_2387.

Tyrosine biosynthesis, chorismate => HPP => tyrosine (module M00025, partly present)
(1) Chorismate <=> Prephenate. Reaction R01715 (TherJR_1608, TherJR_2115), as in step 1 of module M00024.
(2) Prephenate <=> 3-(4-Hydroxyphenyl)pyruvate. Prephenate + NAD+ <=> 3-(4-Hydroxyphenyl)pyruvate + CO2 + NADH + H+ (R01728, EC 1.3.1.12). Catalysed by prephenate dehydrogenase: TherJR_1598.
(3) 3-(4-Hydroxyphenyl)pyruvate <=> L-Tyrosine. L-Tyrosine + 2-Oxoglutarate <=> 3-(4-Hydroxyphenyl)pyruvate + L-Glutamate (R00734, EC 2.6.1.1, 2.6.1.9). Catalysed by histidinol-phosphate aminotransferase: TherJR_0837; aspartate aminotransferase: TherJR_2387.

C10-C20 isoprenoid biosynthesis, bacteria (module M00364, partly present)
(1) Dimethylallyl diphosphate + Isopentenyl diphosphate <=> Geranyl diphosphate. Dimethylallyl diphosphate + Isopentenyl diphosphate <=> Diphosphate + Geranyl diphosphate (R01658, EC 2.5.1.1). Catalysed by geranylgeranyl diphosphate synthase, type II: TherJR_1701.
(2) Geranyl diphosphate + Isopentenyl diphosphate <=> trans,trans-Farnesyl diphosphate. Geranyl diphosphate + Isopentenyl diphosphate <=> Diphosphate + trans,trans-Farnesyl diphosphate (R02003, EC 2.5.1.10). Catalysed by geranylgeranyl diphosphate synthase, type II: TherJR_1701.
(3) trans,trans-Farnesyl diphosphate + Isopentenyl diphosphate <=> Geranylgeranyl diphosphate. trans,trans-Farnesyl diphosphate + Isopentenyl diphosphate <=> Diphosphate + Geranylgeranyl diphosphate (R02061, EC 2.5.1.29). Catalysed by geranylgeranyl diphosphate synthase, type II: TherJR_1701.

Isoleucine biosynthesis, pyruvate => 2-oxobutanoate (module M00535, partly present)
(1) Pyruvate <=> (R)-2-Methylmalate. Reaction R07399. No gene is listed for this step.
(2) (R)-2-Methylmalate <=> 2-Methylmaleate. (R)-2-Methylmalate <=> 2-Methylmaleate + H2O (R03896, EC 4.2.1.35). Catalysed by 3-isopropylmalate/(R)-2-methylmalate dehydratase large subunit: TherJR_0364; 3-isopropylmalate/(R)-2-methylmalate dehydratase small subunit: TherJR_0365.
(3) 2-Methylmaleate <=> D-erythro-3-Methylmalate. 2-Methylmaleate + H2O <=> D-erythro-3-Methylmalate (R03898, EC 4.2.1.35). Catalysed by 3-isopropylmalate/(R)-2-methylmalate dehydratase large subunit: TherJR_0364; 3-isopropylmalate/(R)-2-methylmalate dehydratase small subunit: TherJR_0365.
(4) D-erythro-3-Methylmalate <=> 2-Oxobutanoate. 2-Oxobutanoate + CO2 + NADH + H+ <=> D-erythro-3-Methylmalate + NAD+ (R00994, EC 1.1.1.85). Catalysed by 3-isopropylmalate dehydrogenase: TherJR_0366.

Glycogen biosynthesis, glucose-1P => glycogen/starch (module M00854, partly present)
(1) D-Glucose 1-phosphate <=> UDP-glucose. UTP + D-Glucose 1-phosphate <=> Diphosphate + UDP-glucose (R00289, EC 2.7.7.9). Catalysed by UTP--glucose-1-phosphate uridylyltransferase: TherJR_2671.
(2) UDP-glucose <=> Amylose. Reaction R00292. No gene is listed for this step.
(3) From the substrate of step 1: D-Glucose 1-phosphate <=> ADP-glucose. Reaction R00948. No gene is listed for this step.
(4) ADP-glucose <=> Amylose. ADP-glucose + Amylose <=> ADP + Amylose (R02421, EC 2.4.1.21). Catalysed by starch synthase: TherJR_2362, TherJR_2367.
(5) Amylose <=> Starch (R02110, EC 2.4.1.18). Catalysed by 1,4-alpha-glucan branching enzyme: TherJR_0885, TherJR_2184.

dTDP-D-Fuc4NAc biosynthesis, Glc-1P => dTDP-D-Fuc4NAc (module M01025, partly present)
(1) D-Glucose 1-phosphate <=> dTDP-glucose. dTTP + D-Glucose 1-phosphate <=> Diphosphate + dTDP-glucose (R02328, EC 2.7.7.24). Catalysed by glucose-1-phosphate thymidylyltransferase: TherJR_0494.
(2) dTDP-glucose <=> dTDP-4-oxo-6-deoxy-D-glucose. dTDP-glucose <=> dTDP-4-oxo-6-deoxy-D-glucose + H2O (R06513, EC 4.2.1.46). Catalysed by dTDP-glucose 4,6-dehydratase: TherJR_0906.
(3) dTDP-4-oxo-6-deoxy-D-glucose <=> dTDP-4-amino-4,6-dideoxy-D-galactose. dTDP-4-amino-4,6-dideoxy-D-galactose + 2-Oxoglutarate <=> dTDP-4-oxo-6-deoxy-D-glucose + L-Glutamate (R04438, EC 2.6.1.59). Catalysed by dTDP-4-amino-4,6-dideoxygalactose transaminase: TherJR_0495.
(4) dTDP-4-amino-4,6-dideoxy-D-galactose <=> dTDP-4-acetamido-4,6-dideoxy-alpha-D-galactose. Reaction R10142. No gene is listed for this step.

Methionine degradation (module M00035, partly present)
(1) L-Methionine <=> S-Adenosyl-L-methionine. Orthophosphate + Diphosphate + S-Adenosyl-L-methionine <=> ATP + L-Methionine + H2O (R00177, EC 2.5.1.6). Catalysed by S-adenosylmethionine synthetase: TherJR_1806.
(2) S-Adenosyl-L-methionine <=> S-Adenosyl-L-homocysteine. Reaction R04858. No gene is listed for this step.
(3) S-Adenosyl-L-homocysteine <=> L-Homocysteine. S-Adenosyl-L-homocysteine + H2O <=> Adenosine + L-Homocysteine (R00192, EC 3.13.2.1). Catalysed by adenosylhomocysteinase: TherJR_2058.
(4) L-Serine + L-Homocysteine <=> L-Cystathionine. Reaction R01290. No gene is listed for this step.

Dissimilatory sulfate reduction, sulfate => H2S (module M00596, partly present)
(1) Sulfate <=> Adenylyl sulfate. ATP + Sulfate <=> Diphosphate + Adenylyl sulfate (R00529, EC 2.7.7.4). Catalysed by sulfate adenylyltransferase: TherJR_2247.
(2) Adenylyl sulfate <=> Sulfite. AMP + Sulfite + FAD <=> Adenylyl sulfate + FADH2 (R08553, EC 1.8.99.2). Catalysed by adenylylsulfate reductase, subunit A: TherJR_2249; adenylylsulfate reductase, subunit B: TherJR_2248.
(3) Sulfite <=> Protein-trisulfide. Reaction R00861. No gene is listed for this step.
(4) Protein-trisulfide <=> Hydrogen sulfide. Reaction R13227. No gene is listed for this step.

Guanine ribonucleotide degradation, GMP => Urate (module M00959, partly present)
(1) GMP <=> Guanosine. GMP + H2O <=> Guanosine + Orthophosphate (R01227, EC 3.1.3.5). Catalysed by 5'/3'-nucleotidase: TherJR_1929.
(2) Guanosine <=> Guanine. Guanosine + Orthophosphate <=> Guanine + alpha-D-Ribose 1-phosphate (R02147, EC 2.4.2.1). Catalysed by purine-nucleoside phosphorylase: TherJR_1664; purine-nucleoside/S-methyl-5'-thioadenosine phosphorylase / adenosine deaminase: TherJR_2130.
(3) Guanine <=> Xanthine. Reaction R01676. No gene is listed for this step.
(4) Xanthine <=> Urate. Reaction R02103 or R02107. No gene is listed for this step.

CMP-Leg5Ac7Ac biosynthesis, UDP-BacNAc4NAc => CMP-Leg5Ac7Ac (module M01011, partly present)
(1) UDP-N,N'-diacetylbacillosamine <=> 2,4-Diacetamido-2,4,6-trideoxy-D-mannopyranose. UDP-N,N'-diacetylbacillosamine + H2O <=> UDP + 2,4-Diacetamido-2,4,6-trideoxy-D-mannopyranose (R10187, EC 3.2.1.184). Catalysed by GDP/UDP-N,N'-diacetylbacillosamine 2-epimerase (hydrolysing): TherJR_2786.
(2) 2,4-Diacetamido-2,4,6-trideoxy-D-mannopyranose <=> N,N'-Diacetyllegionaminate. 2,4-Diacetamido-2,4,6-trideoxy-D-mannopyranose + Phosphoenolpyruvate + H2O <=> N,N'-Diacetyllegionaminate + Orthophosphate (R10304, EC 2.5.1.101). Catalysed by N,N'-diacetyllegionaminate synthase: TherJR_2780.
(3) N,N'-Diacetyllegionaminate <=> CMP-N,N'-diacetyllegionaminate. Reaction R10182. No gene is listed for this step.

Further reactions
* Acetaldehyde <=> Acetyl-CoA. Acetaldehyde + CoA + NAD+ <=> Acetyl-CoA + NADH + H+ (R00228, EC 1.2.1.10). Catalysed by acetaldehyde dehydrogenase (acetylating): TherJR_0047; acetaldehyde dehydrogenase / alcohol dehydrogenase: TherJR_1111.
* Propanal <=> Propanoyl-CoA. Propanal + NAD+ + CoA <=> Propanoyl-CoA + NADH + H+ (R09097, EC 1.2.1.87). Catalysed by propionaldehyde dehydrogenase: TherJR_0630.
* Acetyl-CoA <=> Pyruvate. 2 Reduced ferredoxin + Acetyl-CoA + CO2 + 2 H+ <=> 2 Oxidized ferredoxin + Pyruvate + CoA (R01196, EC 1.2.7.11). Catalysed by 2-oxoglutarate/2-oxoacid ferredoxin oxidoreductase subunit alpha: TherJR_0076, TherJR_1678; 2-oxoglutarate/2-oxoacid ferredoxin oxidoreductase subunit beta: TherJR_0077, TherJR_1677.
* Pyruvate <=> Phosphoenolpyruvate. ATP + Pyruvate + Orthophosphate <=> AMP + Phosphoenolpyruvate + Diphosphate (R00206, EC 2.7.9.1). Catalysed by pyruvate, orthophosphate dikinase: TherJR_2400.
* 2-Oxoglutarate + Acetyl-CoA <=> (R)-2-Hydroxybutane-1,2,4-tricarboxylate. Acetyl-CoA + H2O + 2-Oxoglutarate <=> (R)-2-Hydroxybutane-1,2,4-tricarboxylate + CoA (R00271, EC 2.3.3.14). Catalysed by homocitrate synthase NifV: TherJR_0701, TherJR_0874.
* 2-Oxoglutarate <=> L-Glutamate. L-Glutamate + NADP+ + H2O <=> 2-Oxoglutarate + Ammonia + NADPH + H+ (R00248, EC 1.4.1.13). Catalysed by glutamate synthase (NADPH) small chain: TherJR_1707.
* 5'-Methylthioadenosine <=> 5-Methylthio-D-ribose. 5'-Methylthioadenosine + H2O <=> Adenine + 5-Methylthio-D-ribose (R01401, EC 3.2.2.9). Catalysed by adenosylhomocysteine nucleosidase: TherJR_1859.
* 5'-Methylthioadenosine <=> S-Methyl-5-thio-D-ribose 1-phosphate. 5'-Methylthioadenosine + Orthophosphate <=> Adenine + S-Methyl-5-thio-D-ribose 1-phosphate (R01402, EC 2.4.2.28). Catalysed by purine-nucleoside/S-methyl-5'-thioadenosine phosphorylase / adenosine deaminase: TherJR_2130.
* S-Methyl-5-thio-D-ribose 1-phosphate <=> S-Methyl-5-thio-D-ribulose 1-phosphate (R04420, EC 5.3.1.23). Catalysed by methylthioribose-1-phosphate isomerase: TherJR_2059.
* trans-Anhydromevalonate 5-phosphate <=> Isopentenyl phosphate. trans-Anhydromevalonate 5-phosphate <=> Isopentenyl phosphate + CO2 (R12895, EC 4.1.1.126). Catalysed by flavin prenyltransferase: TherJR_0050.
* Glycine <=> L-Serine. 5,10-Methylenetetrahydrofolate + Glycine + H2O <=> Tetrahydrofolate + L-Serine (R00945, EC 2.1.2.1). Catalysed by glycine hydroxymethyltransferase: TherJR_2898.
* alpha-D-Glucose 6-phosphate <=> beta-D-Glucose 6-phosphate (R02739, EC 5.3.1.9). Catalysed by glucose/mannose-6-phosphate isomerase: TherJR_2723.
* L-Glutamate <=> L-Glutamyl-tRNA(Glu). tRNA(Glu) + L-Glutamate + ATP <=> L-Glutamyl-tRNA(Glu) + Diphosphate + AMP (R05578, EC 6.1.1.24). Catalysed by nondiscriminating glutamyl-tRNA synthetase: TherJR_0268.
* 2-Phosphoglycolate <=> Glycolate. 2-Phosphoglycolate + H2O <=> Glycolate + Orthophosphate (R01334, EC 3.1.3.18). Catalysed by phosphoglycolate phosphatase: TherJR_0060.
* Uridine <=> alpha-D-Ribose 1-phosphate. Uridine + Orthophosphate <=> Uracil + alpha-D-Ribose 1-phosphate (R01876, EC 2.4.2.2). Catalysed by pyrimidine-nucleoside phosphorylase: TherJR_1663.
* D-Ribulose 1-phosphate <=> Glycerone phosphate. D-Ribulose 1-phosphate <=> Glycerone phosphate + Glycolaldehyde (R12696, EC 4.1.2.17). Catalysed by L-fuculose-phosphate aldolase: TherJR_2057.
